# Cardiolipin Biosynthesis CL(18:0/22:6(4Z,7Z,10Z,13Z,16Z,19Z)/20:2(11Z,14Z)/22:5(7Z,10Z,13Z,16Z,19Z)) (SMP0651604)

Organism: Rattus norvegicus
Category: Metabolite Pathway / Metabolic

## Description
Cardiolipin (CL) is an important component of the inner mitochondrial membrane where it constitutes about 20% of the total lipid composition. It is essential for the optimal function of numerous enzymes that are involved in mitochondrial energy metabolism (Wikipedia). Cardiolipin biosynthesis occurs mainly in the mitochondria, but there also exists an alternative synthesis route for CDP-diacylglycerol that takes place in the endoplasmic reticulum. This second route may supplement this pathway. All membrane-localized enzymes are coloured dark green in the image. First, dihydroxyacetone phosphate (or glycerone phosphate) from glycolysis is used by the cytosolic enzyme glycerol-3-phosphate dehydrogenase [NAD(+)] to synthesize sn-glycerol 3-phosphate. Second, the mitochondrial outer membrane enzyme glycerol-3-phosphate acyltransferase esterifies an acyl-group to the sn-1 position of sn-glycerol 3-phosphate to form 1-acyl-sn-glycerol 3-phosphate (lysophosphatidic acid or LPA). Third, the enzyme 1-acyl-sn-glycerol-3-phosphate acyltransferase converts LPA into phosphatidic acid (PA or 1,2-diacyl-sn-glycerol 3-phosphate) by esterifying an acyl-group to the sn-2 position of the glycerol backbone. PA is then transferred to the inner mitochondrial membrane to continue cardiolipin synthesis. Fourth, magnesium-dependent phosphatidate cytidylyltransferase catalyzes the conversion of PA into CDP-diacylglycerol. Fifth, CDP-diacylglycerol--glycerol-3-phosphate 3-phosphatidyltransferase synthesizes phosphatidylglycerophosphate (PGP). Sixth, phosphatidylglycerophosphatase and protein-tyrosine phosphatase dephosphorylates PGP to form phosphatidylglycerol (PG). Last, cardiolipin synthase catalyzes the synthesis of cardiolipin by transferring a phosphatidyl group from a second CDP-diacylglycerol to PG. It requires a divalent metal cation cofactor.

## References
PMID 15057822, PMID 22673903, PMID 15489334, PMID 15632090